OptFlux repository model iYL1228: Transport, Outer Membrane Porin (part 2 of 2)
Organism: Klebsiella pneumoniae subsp. pneumoniae MGH 78578
240 reactions and 6 genes.

reaction | equation | compartment | EC | gene rule | PMID
Glycerol-3-phosphate transport via diffusion (extracellular to periplasm) | Glycerol 3-phosphate [extracellular] <=> Glycerol 3-phosphate [periplasm] | several | - | KPN_00282 or KPN_02636 or KPN_02430 or KPN_00956 or KPN_01445 | -
D-glycerate transport via diffusion (extracellular to periplasm) | (R)-Glycerate [extracellular] <=> (R)-Glycerate [periplasm] | several | - | KPN_00282 or KPN_02636 or KPN_02430 or KPN_00956 or KPN_01445 | -
glycolate transport via diffusion (extracellular to periplasm) | Glycolate [extracellular] <=> Glycolate [periplasm] | several | - | KPN_00282 or KPN_02636 or KPN_02430 or KPN_00956 or KPN_01445 | -
glycerol transport via diffusion (extracellular to periplasm) | Glycerol [extracellular] <=> Glycerol [periplasm] | several | - | KPN_00282 or KPN_02636 or KPN_02430 or KPN_00956 or KPN_01445 | -
Glycine transport via diffusion (extracellular to periplasm) | Glycine [extracellular] <=> Glycine [periplasm] | several | - | KPN_00282 or KPN_02636 or KPN_02430 or KPN_00956 or KPN_01445 | -
GMP transport via diffusion (extracellular to periplasm) | GMP [extracellular] <=> GMP [periplasm] | several | - | KPN_00282 or KPN_02636 or KPN_02430 or KPN_00956 or KPN_01445 | -
guanosine transport via diffusion (extracellular to periplasm) | Guanosine [extracellular] <=> Guanosine [periplasm] | several | - | KPN_00282 or KPN_02636 or KPN_02430 or KPN_00956 or KPN_01445 | -
glutathione (ox) transport via diffusion (extracellular to periplasm) | Oxidized glutathione [extracellular] <=> Oxidized glutathione [periplasm] | several | - | KPN_00282 or KPN_02636 or KPN_02430 or KPN_00956 or KPN_01445 | -
glutathione transport via diffusion (extracellular to periplasm) | Reduced glutathione [extracellular] <=> Reduced glutathione [periplasm] | several | - | KPN_00282 or KPN_02636 or KPN_02430 or KPN_00956 or KPN_01445 | -
GTP transport via diffusion (extracellular to periplasm) | GTP [extracellular] <=> GTP [periplasm] | several | - | KPN_00282 or KPN_02636 or KPN_02430 or KPN_00956 or KPN_01445 | -
hydrogen peroxide transport via diffusion (external) | Hydrogen peroxide [extracellular] <=> Hydrogen peroxide [periplasm] | several | - | KPN_00282 or KPN_02636 or KPN_02430 or KPN_00956 or KPN_01445 | -
h2s transport via diffusion (extracellular to periplasm) | Hydrogen sulfide [extracellular] <=> Hydrogen sulfide [periplasm] | several | - | KPN_00282 or KPN_02636 or KPN_02430 or KPN_00956 or KPN_01445 | -
hydrogen transport via diffusion (extracellular to periplasm) | H2 [extracellular] <=> H2 [periplasm] | several | - | KPN_00282 or KPN_02636 or KPN_02430 or KPN_00956 or KPN_01445 | -
3-hydroxycinnamic acid transport via diffusion (extracellular to periplasm) | 3-hydroxycinnamic acid [extracellular] <=> 3-hydroxycinnamic acid [periplasm] | several | - | KPN_00282 or KPN_02636 or KPN_02430 or KPN_00956 or KPN_01445 | -
mercury (Hg+2) transport via diffusion (extracellular to periplasm) | Hg2+ [extracellular] <=> Hg2+ [periplasm] | several | - | KPN_00282 or KPN_02636 or KPN_02430 or KPN_00956 or KPN_01445 | -
L-histidine transport via diffusion (extracellular to periplasm) | L-Histidine [extracellular] <=> L-Histidine [periplasm] | several | - | KPN_00282 or KPN_02636 or KPN_02430 or KPN_00956 or KPN_01445 | -
L-homoserine transport via diffusion (extracellular to periplasm) | L-Homoserine [extracellular] <=> L-Homoserine [periplasm] | several | - | KPN_00282 or KPN_02636 or KPN_02430 or KPN_00956 or KPN_01445 | -
3-(3-hydroxyphenyl)propionate transport via diffusion (extracellular to periplasm) | 3-(3-hydroxy-phenyl)propionate [extracellular] <=> 3-(3-hydroxy-phenyl)propionate [periplasm] | several | - | KPN_00282 or KPN_02636 or KPN_02430 or KPN_00956 or KPN_01445 | -
Hexanoate transport via diffusion (extracellular to periplasm) | Hexanoate (n-C6:0) [periplasm] => Hexanoate (n-C6:0) [extracellular] | several | - | KPN_00282 or KPN_02636 or KPN_02430 or KPN_00956 or KPN_01445 | -
Hypoxanthine transport via diffusion (extracellular to periplasm) | Hypoxanthine [extracellular] <=> Hypoxanthine [periplasm] | several | - | KPN_00282 or KPN_02636 or KPN_02430 or KPN_00956 or KPN_01445 | -
proton transport via diffusion (extracellular to periplasm) | H+ [extracellular] <=> H+ [periplasm] | several | - | KPN_00282 or KPN_02636 or KPN_02430 or KPN_00956 or KPN_01445 | -
L-idonate transport via diffusion (extracellular to periplasm) | L-Idonate [extracellular] <=> L-Idonate [periplasm] | several | - | KPN_00282 or KPN_02636 or KPN_02430 or KPN_00956 or KPN_01445 | -
L-isoleucine transport via diffusion (extracellular to periplasm) | L-Isoleucine [extracellular] <=> L-Isoleucine [periplasm] | several | - | KPN_00282 or KPN_02636 or KPN_02430 or KPN_00956 or KPN_01445 | -
IMP transport via diffusion (extracellular to periplasm) | IMP [extracellular] <=> IMP [periplasm] | several | - | KPN_00282 or KPN_02636 or KPN_02430 or KPN_00956 or KPN_01445 | -
Indole transport via diffusion (extracellular to periplasm) | Indole [extracellular] <=> Indole [periplasm] | several | - | KPN_00282 or KPN_02636 or KPN_02430 or KPN_00956 or KPN_01445 | -
inositol transport via diffusion (extracellular to periplasm) | myo-Inositol [extracellular] <=> myo-Inositol [periplasm] | several | - | KPN_00282 or KPN_02636 or KPN_02430 or KPN_00956 or KPN_01445 | -
isethionate transport via diffusion (extracellular to periplasm) | Isethionic acid [extracellular] <=> Isethionic acid [periplasm] | several | - | KPN_00282 or KPN_02636 or KPN_02430 or KPN_00956 or KPN_01445 | -
potassium transport via diffusion (extracellular to periplasm) | potassium [extracellular] <=> potassium [periplasm] | several | - | KPN_00282 or KPN_02636 or KPN_02430 or KPN_00956 or KPN_01445 | -
L-lactate transport via diffusion (extracellular to periplasm) | L-Lactate [extracellular] <=> L-Lactate [periplasm] | several | - | KPN_00282 or KPN_02636 or KPN_02430 or KPN_00956 or KPN_01445 | -
Lactose transport via diffusion (extracellular to periplasm) | Lactose [extracellular] <=> Lactose [periplasm] | several | - | KPN_00282 or KPN_02636 or KPN_02430 or KPN_00956 or KPN_01445 | -
L-leucine transport via diffusion (extracellular to periplasm) | L-Leucine [extracellular] <=> L-Leucine [periplasm] | several | - | KPN_00282 or KPN_02636 or KPN_02430 or KPN_00956 or KPN_01445 | -
L-lysine transport via diffusion (extracellular to periplasm) | L-Lysine [extracellular] <=> L-Lysine [periplasm] | several | - | KPN_00282 or KPN_02636 or KPN_02430 or KPN_00956 or KPN_01445 | -
L-Lyxose transport via diffusion (extracellular to periplasm) | L-Lyxose [extracellular] <=> L-Lyxose [periplasm] | several | - | KPN_00282 or KPN_02636 or KPN_02430 or KPN_00956 or KPN_01445 | -
D-Malate transport via diffusion (extracellular to periplasm) | D-Malate [periplasm] => D-Malate [extracellular] | several | - | KPN_00282 or KPN_02636 or KPN_02430 or KPN_00956 or KPN_01445 | -
Malate transport via diffusion (extracellular to periplasm) | L-Malate [extracellular] <=> L-Malate [periplasm] | several | - | KPN_00282 or KPN_02636 or KPN_02430 or KPN_00956 or KPN_01445 | -
Mannose 6-phosphate transport via diffusion (extracellular to periplasm) | D-Mannose 6-phosphate [extracellular] <=> D-Mannose 6-phosphate [periplasm] | several | - | KPN_00282 or KPN_02636 or KPN_02430 or KPN_00956 or KPN_01445 | -
2-O-alpha-mannosyl-D-glycerate transport via diffusion (extracellular to periplasm) | 2(alpha-D-Mannosyl)-D-glycerate [extracellular] <=> 2(alpha-D-Mannosyl)-D-glycerate [periplasm] | several | - | KPN_00282 or KPN_02636 or KPN_02430 or KPN_00956 or KPN_01445 | -
D-mannose transport via diffusion (extracellular to periplasm) | D-Mannose [extracellular] <=> D-Mannose [periplasm] | several | - | KPN_00282 or KPN_02636 or KPN_02430 or KPN_00956 or KPN_01445 | -
melibiose transport via diffusion (extracellular to periplasm) | Melibiose [extracellular] <=> Melibiose [periplasm] | several | - | KPN_00282 or KPN_02636 or KPN_02430 or KPN_00956 or KPN_01445 | -
D-methionine transport via diffusion (extracellular to periplasm) | D-Methionine [extracellular] <=> D-Methionine [periplasm] | several | - | KPN_00282 or KPN_02636 or KPN_02430 or KPN_00956 or KPN_01445 | -
L-methionine S-oxide diffusion (extracellular) | L-Methionine Sulfoxide [extracellular] <=> L-Methionine Sulfoxide [periplasm] | several | - | KPN_00282 or KPN_02636 or KPN_02430 or KPN_00956 or KPN_01445 | -
L-methionine R-oxide diffusion (extracellular) | L-methionine-R-sulfoxide [extracellular] <=> L-methionine-R-sulfoxide [periplasm] | several | - | KPN_00282 or KPN_02636 or KPN_02430 or KPN_00956 or KPN_01445 | -
L-methionine transport via diffusion (extracellular to periplasm) | L-Methionine [extracellular] <=> L-Methionine [periplasm] | several | - | KPN_00282 or KPN_02636 or KPN_02430 or KPN_00956 or KPN_01445 | -
magnesium (Mg+2) transport via diffusion (extracellular to periplasm) | magnesium [extracellular] <=> magnesium [periplasm] | several | - | KPN_00282 or KPN_02636 or KPN_02430 or KPN_00956 or KPN_01445 | -
S-methyl-L-methionine transport via diffusion (extracellular to periplasm) | S-Methyl-L-methionine [extracellular] <=> S-Methyl-L-methionine [periplasm] | several | - | KPN_00282 or KPN_02636 or KPN_02430 or KPN_00956 or KPN_01445 | -
mannitol transport via diffusion (extracellular to periplasm) | D-Mannitol [extracellular] <=> D-Mannitol [periplasm] | several | - | KPN_00282 or KPN_02636 or KPN_02430 or KPN_00956 or KPN_01445 | -
Manganese (Mn+2) transport via diffusion (extracellular to periplasm) | Mn2+ [extracellular] <=> Mn2+ [periplasm] | several | - | KPN_00282 or KPN_02636 or KPN_02430 or KPN_00956 or KPN_01445 | -
molybdate transport via diffusion (extracellular to periplasm) | Molybdate [extracellular] <=> Molybdate [periplasm] | several | - | KPN_00282 or KPN_02636 or KPN_02430 or KPN_00956 or KPN_01445 | -
methanesulfonate transport via diffusion (extracellular to periplasm) | methanesulfonate [extracellular] <=> methanesulfonate [periplasm] | several | - | KPN_00282 or KPN_02636 or KPN_02430 or KPN_00956 or KPN_01445 | -
nitrious oxide transport via diffusion (extracellular to periplasm) | Nitrous oxide [extracellular] <=> Nitrous oxide [periplasm] | several | - | KPN_00282 or KPN_02636 or KPN_02430 or KPN_00956 or KPN_01445 | -
Nicotinic acid transport via diffusion (extracellular to periplasm) | Nicotinate [extracellular] <=> Nicotinate [periplasm] | several | - | KPN_00282 or KPN_02636 or KPN_02430 or KPN_00956 or KPN_01445 | -
sodium transport via diffusion (extracellular to periplasm) | Sodium [extracellular] <=> Sodium [periplasm] | several | - | KPN_00282 or KPN_02636 or KPN_02430 or KPN_00956 or KPN_01445 | -
ammonia transport via diffusion (extracellular to periplasm) | Ammonium [extracellular] <=> Ammonium [periplasm] | several | - | KPN_00282 or KPN_02636 or KPN_02430 or KPN_00956 or KPN_01445 or KPN_SPONT | -
nickel transport via diffusion (extracellular to periplasm) | nickel [extracellular] <=> nickel [periplasm] | several | - | KPN_00282 or KPN_02636 or KPN_02430 or KPN_00956 or KPN_01445 | -
NMN transport via diffusion (extracellular to periplasm) | NMN [extracellular] <=> NMN [periplasm] | several | - | KPN_00282 or KPN_02636 or KPN_02430 or KPN_00956 or KPN_01445 | -
nitrite transport via diffusion (extracellular to periplasm) | Nitrite [periplasm] => Nitrite [extracellular] | several | - | KPN_00282 or KPN_02636 or KPN_02430 or KPN_00956 or KPN_01445 | -
nitrate transport via diffusion (extracellular to periplasm) | Nitrate [periplasm] => Nitrate [extracellular] | several | - | KPN_00282 or KPN_02636 or KPN_02430 or KPN_00956 or KPN_01445 | -
nitric oxide transport via diffusion (extracellular to periplasm) | Nitric oxide [extracellular] <=> Nitric oxide [periplasm] | several | - | KPN_00282 or KPN_02636 or KPN_02430 or KPN_00956 or KPN_01445 | -
superoxide anion transport via diffusion (extracellular to periplasm) | Superoxide anion [extracellular] <=> Superoxide anion [periplasm] | several | - | KPN_00282 or KPN_02636 or KPN_02430 or KPN_00956 or KPN_01445 | -
oxygen transport via diffusion (extracellular to periplasm) | O2 [extracellular] <=> O2 [periplasm] | several | - | KPN_00282 or KPN_02636 or KPN_02430 or KPN_00956 or KPN_01445 | -
Octanoate transport via diffusion (extracellular to periplasm) | octanoate (n-C8:0) [extracellular] <=> octanoate (n-C8:0) [periplasm] | several | - | KPN_00282 or KPN_02636 or KPN_02430 or KPN_00956 or KPN_01445 | -
ornithine transport via diffusion (extracellular to periplasm) | Ornithine [extracellular] <=> Ornithine [periplasm] | several | - | KPN_00282 or KPN_02636 or KPN_02430 or KPN_00956 or KPN_01445 | -
Orotate transport via diffusion (extracellular to periplasm) | Orotate [extracellular] <=> Orotate [periplasm] | several | - | KPN_00282 or KPN_02636 or KPN_02430 or KPN_00956 or KPN_01445 | -
phenethylacetaldehyde transport via diffusion (extracellular to periplasm) | Phenylacetaldehyde [extracellular] <=> Phenylacetaldehyde [periplasm] | several | - | KPN_00282 or KPN_02636 or KPN_02430 or KPN_00956 or KPN_01445 | -
phenethylamine transport via diffusion (extracellular to periplasm) | Phenethylamine [periplasm] => Phenethylamine [extracellular] | several | - | KPN_00282 or KPN_02636 or KPN_02430 or KPN_00956 or KPN_01445 | -
L-phenylalanine transport via diffusion (extracellular to periplasm) | L-Phenylalanine [extracellular] <=> L-Phenylalanine [periplasm] | several | - | KPN_00282 or KPN_02636 or KPN_02430 or KPN_00956 or KPN_01445 | -
phosphate transport via diffusion (extracellular to periplasm) | Phosphate [extracellular] <=> Phosphate [periplasm] | several | - | KPN_00282 or KPN_02636 or KPN_02430 or KPN_00956 or KPN_01445 | -
Pantothenate transport via diffusion (extracellular to periplasm) | (R)-Pantothenate [extracellular] <=> (R)-Pantothenate [periplasm] | several | - | KPN_00282 or KPN_02636 or KPN_02430 or KPN_00956 or KPN_01445 | -
propanal transport via diffusion (extracellular to periplasm) | Propanal [extracellular] <=> Propanal [periplasm] | several | - | KPN_00282 or KPN_02636 or KPN_02430 or KPN_00956 or KPN_01445 | -
propionate transport via diffusion | Propionate (n-C3:0) [extracellular] <=> Propionate (n-C3:0) [periplasm] | several | - | KPN_00282 or KPN_02636 or KPN_02430 or KPN_00956 or KPN_01445 | -
3-phenylpropionate transport via diffusion (extracellular to periplasm) | Phenylpropanoate [extracellular] <=> Phenylpropanoate [periplasm] | several | - | KPN_00282 or KPN_02636 or KPN_02430 or KPN_00956 or KPN_01445 | -
Phosphonate transport via diffusion (extracellular to periplasm) | Phosphonate [extracellular] <=> Phosphonate [periplasm] | several | - | KPN_00282 or KPN_02636 or KPN_02430 or KPN_00956 or KPN_01445 | -
L-Prolinylglycine transport via diffusion (extracellular to periplasm) | L-Prolinylglycine [extracellular] <=> L-Prolinylglycine [periplasm] | several | - | KPN_00282 or KPN_02636 or KPN_02430 or KPN_00956 or KPN_01445 | -
L-proline transport via diffusion (extracellular to periplasm) | L-Proline [extracellular] <=> L-Proline [periplasm] | several | - | KPN_00282 or KPN_02636 or KPN_02430 or KPN_00956 or KPN_01445 | -
psicoselysine transporter via diffusion (extracellular) | psicoselysine [extracellular] <=> psicoselysine [periplasm] | several | - | KPN_00282 or KPN_02636 or KPN_02430 or KPN_00956 or KPN_01445 | -
phospho-L-serine transport via diffusion (extracellular to periplasm) | O-Phospho-L-serine [extracellular] <=> O-Phospho-L-serine [periplasm] | several | - | KPN_00282 or KPN_02636 or KPN_02430 or KPN_00956 or KPN_01445 | -
putrescine transport via diffusion (extracellular to periplasm) | Putrescine [extracellular] <=> Putrescine [periplasm] | several | - | KPN_00282 or KPN_02636 or KPN_02430 or KPN_00956 or KPN_01445 | -
pyruvate transport via diffusion (extracellular to periplasm) | Pyruvate [extracellular] <=> Pyruvate [periplasm] | several | - | KPN_00282 or KPN_02636 or KPN_02430 or KPN_00956 or KPN_01445 | -
Ribose 5-phosphate transport via diffusion (extracellular to periplasm) | alpha-D-Ribose 5-phosphate [extracellular] <=> alpha-D-Ribose 5-phosphate [periplasm] | several | - | KPN_00282 or KPN_02636 or KPN_02430 or KPN_00956 or KPN_01445 | -
ribose transport via diffusion (extracellular to periplasm) | D-Ribose [extracellular] <=> D-Ribose [periplasm] | several | - | KPN_00282 or KPN_02636 or KPN_02430 or KPN_00956 or KPN_01445 | -
L-rhamnose transport via diffusion (extracellular to periplasm) | L-Rhamnose [extracellular] <=> L-Rhamnose [periplasm] | several | - | KPN_00282 or KPN_02636 or KPN_02430 or KPN_00956 or KPN_01445 | -
D-sorbitol transport via diffusion (extracellular to periplasm) | D-Sorbitol [extracellular] <=> D-Sorbitol [periplasm] | several | - | KPN_00282 or KPN_02636 or KPN_02430 or KPN_00956 or KPN_01445 | -
L-serine transport via diffusion (extracellular to periplasm) | L-Serine [extracellular] <=> L-Serine [periplasm] | several | - | KPN_00282 or KPN_02636 or KPN_02430 or KPN_00956 or KPN_01445 | -
shikimate transport via diffusion (extracellular to periplasm) | Shikimate [extracellular] <=> Shikimate [periplasm] | several | - | KPN_00282 or KPN_02636 or KPN_02430 or KPN_00956 or KPN_01445 | -
SO2 transport via diffusion (extracellular to periplasm) | sulfur dioxide [extracellular] <=> sulfur dioxide [periplasm] | several | - | KPN_00282 or KPN_02636 or KPN_02430 or KPN_00956 or KPN_01445 | -
sulfite transport via diffusion (extracellular to periplasm) | Sulfite [extracellular] <=> Sulfite [periplasm] | several | - | KPN_00282 or KPN_02636 or KPN_02430 or KPN_00956 or KPN_01445 | -
sulfate transport via diffusion (extracellular to periplasm) | Sulfate [extracellular] <=> Sulfate [periplasm] | several | - | KPN_00282 or KPN_02636 or KPN_02430 or KPN_00956 or KPN_01445 | -
spermidine transport via diffusion (extracellular to periplasm) | Spermidine [extracellular] <=> Spermidine [periplasm] | several | - | KPN_00282 or KPN_02636 or KPN_02430 or KPN_00956 or KPN_01445 | -
succinate transport via diffusion (extracellular to periplasm) | Succinate [periplasm] => Succinate [extracellular] | several | - | KPN_00282 or KPN_02636 or KPN_02430 or KPN_00956 or KPN_01445 | -
sulfoaceate transport via diffusion (extracellular to periplasm) | sulfoacetate [extracellular] <=> sulfoacetate [periplasm] | several | - | KPN_00282 or KPN_02636 or KPN_02430 or KPN_00956 or KPN_01445 | -
Tartrate transport via diffusion (extracellular to periplasm) | L-tartrate [periplasm] => L-tartrate [extracellular] | several | - | KPN_00282 or KPN_02636 or KPN_02430 or KPN_00956 or KPN_01445 | -
taurine transport via diffusion (extracellular to periplasm) | Taurine [extracellular] <=> Taurine [periplasm] | several | - | KPN_00282 or KPN_02636 or KPN_02430 or KPN_00956 or KPN_01445 | -
Thiocyanate transport via diffusion (extracellular to periplasm) | Thiocyanate [extracellular] <=> Thiocyanate [periplasm] | several | - | KPN_00282 or KPN_02636 or KPN_02430 or KPN_00956 or KPN_01445 | -
thymidine transport via diffusion (extracellular to periplasm) | Thymidine [extracellular] <=> Thymidine [periplasm] | several | - | KPN_00282 or KPN_02636 or KPN_02430 or KPN_00956 or KPN_01445 | -
Thiamine transport via diffusion (extracellular to periplasm) | Thiamin [extracellular] <=> Thiamin [periplasm] | several | - | KPN_00282 or KPN_02636 or KPN_02430 or KPN_00956 or KPN_01445 | -
phospho-L-threonine transport via diffusion (extracellular to periplasm) | L-Threonine O-3-phosphate [extracellular] <=> L-Threonine O-3-phosphate [periplasm] | several | - | KPN_00282 or KPN_02636 or KPN_02430 or KPN_00956 or KPN_01445 | -
L-threonine transport via diffusion (extracellular to periplasm) | L-Threonine [periplasm] => L-Threonine [extracellular] | several | - | KPN_00282 or KPN_02636 or KPN_02430 or KPN_00956 or KPN_01445 | -
thymine transport via diffusion (extracellular to periplasm) | Thymine [extracellular] <=> Thymine [periplasm] | several | - | KPN_00282 or KPN_02636 or KPN_02430 or KPN_00956 or KPN_01445 | -
Trimethylamine N-oxide transport via diffusion (extracellular to periplasm) | Trimethylamine N-oxide [extracellular] <=> Trimethylamine N-oxide [periplasm] | several | - | KPN_00282 or KPN_02636 or KPN_02430 or KPN_00956 or KPN_01445 | -
Trimethylamine transport via diffusion (extracellular to periplasm) | trimethylamine [extracellular] <=> trimethylamine [periplasm] | several | - | KPN_00282 or KPN_02636 or KPN_02430 or KPN_00956 or KPN_01445 | -
trehalose transport via diffusion (extracellular to periplasm) | Trehalose [extracellular] <=> Trehalose [periplasm] | several | - | KPN_00282 or KPN_02636 or KPN_02430 or KPN_00956 or KPN_01445 | -
L-tryptophan transport via diffusion (extracellular to periplasm) | L-Tryptophan [extracellular] <=> L-Tryptophan [periplasm] | several | - | KPN_00282 or KPN_02636 or KPN_02430 or KPN_00956 or KPN_01445 | -
thiosulfate transport via diffusion (extracellular to periplasm) | Thiosulfate [extracellular] <=> Thiosulfate [periplasm] | several | - | KPN_00282 or KPN_02636 or KPN_02430 or KPN_00956 or KPN_01445 | -
tungstate transport via diffusion (extracellular to periplasm) | tungstate [extracellular] <=> tungstate [periplasm] | several | - | KPN_00282 or KPN_02636 or KPN_02430 or KPN_00956 or KPN_01445 | -
tyramine transport via diffusion (extracellular to periplasm) | Tyramine [extracellular] <=> Tyramine [periplasm] | several | - | KPN_00282 or KPN_02636 or KPN_02430 or KPN_00956 or KPN_01445 | -
phopho-L-tyrosine transport via diffusion (extracellular to periplasm) | Phosphotyrosine [extracellular] <=> Phosphotyrosine [periplasm] | several | - | KPN_00282 or KPN_02636 or KPN_02430 or KPN_00956 or KPN_01445 | -
L-tyrosine transport via diffusion (extracellular to periplasm) | L-Tyrosine [extracellular] <=> L-Tyrosine [periplasm] | several | - | KPN_00282 or KPN_02636 or KPN_02430 or KPN_00956 or KPN_01445 | -
UDP-N-acetyl-D-glucosamine transport via diffusion (extracellular to periplasm) | UDP-N-acetyl-D-glucosamine [extracellular] <=> UDP-N-acetyl-D-glucosamine [periplasm] | several | - | KPN_00282 or KPN_02636 or KPN_02430 or KPN_00956 or KPN_01445 | -
UDP-N-acetyl-D-galactosamine transport via diffusion (extracellular to periplasm) | UDP-N-acetyl-D-galactosamine [extracellular] <=> UDP-N-acetyl-D-galactosamine [periplasm] | several | - | KPN_00282 or KPN_02636 or KPN_02430 or KPN_00956 or KPN_01445 | -
UDPgalactose transport via diffusion (extracellular to periplasm) | UDPgalactose [extracellular] <=> UDPgalactose [periplasm] | several | - | KPN_00282 or KPN_02636 or KPN_02430 or KPN_00956 or KPN_01445 | -
UDP-D-glucuronate transport via diffusion (extracellular to periplasm) | UDP-D-glucuronate [extracellular] <=> UDP-D-glucuronate [periplasm] | several | - | KPN_00282 or KPN_02636 or KPN_02430 or KPN_00956 or KPN_01445 | -
UDPglucose transport via diffusion (extracellular to periplasm) | UDPglucose [extracellular] <=> UDPglucose [periplasm] | several | - | KPN_00282 or KPN_02636 or KPN_02430 or KPN_00956 or KPN_01445 | -
UMP transport via diffusion (extracellular to periplasm) | UMP [extracellular] <=> UMP [periplasm] | several | - | KPN_00282 or KPN_02636 or KPN_02430 or KPN_00956 or KPN_01445 | -
uracil transport via diffusion (extracellular to periplasm) | Uracil [extracellular] <=> Uracil [periplasm] | several | - | KPN_00282 or KPN_02636 or KPN_02430 or KPN_00956 or KPN_01445 | -
Urea transport via diffusion (extracellular to periplasm) | Urea [extracellular] <=> Urea [periplasm] | several | - | KPN_00282 or KPN_02636 or KPN_02430 or KPN_00956 or KPN_01445 | -
L-valine transport via diffusion (extracellular to periplasm) | L-Valine [extracellular] <=> L-Valine [periplasm] | several | - | KPN_00282 or KPN_02636 or KPN_02430 or KPN_00956 or KPN_01445 | -
xanthine transport via diffusion (extracellular to periplasm) | Xanthine [extracellular] <=> Xanthine [periplasm] | several | - | KPN_00282 or KPN_02636 or KPN_02430 or KPN_00956 or KPN_01445 | -
XMP transport via diffusion (extracellular to periplasm) | Xanthosine 5'-phosphate [extracellular] <=> Xanthosine 5'-phosphate [periplasm] | several | - | KPN_00282 or KPN_02636 or KPN_02430 or KPN_00956 or KPN_01445 | -
xanthosine transport via diffusion (extracellular to periplasm) | Xanthosine [extracellular] <=> Xanthosine [periplasm] | several | - | KPN_00282 or KPN_02636 or KPN_02430 or KPN_00956 or KPN_01445 | -
L-xylulose transport via diffusion (extracellular to periplasm) | L-Xylulose [extracellular] <=> L-Xylulose [periplasm] | several | - | KPN_00282 or KPN_02636 or KPN_02430 or KPN_00956 or KPN_01445 | -
D-xylose transport via diffusion (extracellular to periplasm) | D-Xylose [extracellular] <=> D-Xylose [periplasm] | several | - | KPN_00282 or KPN_02636 or KPN_02430 or KPN_00956 or KPN_01445 | -
zinc (Zn+2) transport via diffusion (extracellular to periplasm) | Zinc [extracellular] <=> Zinc [periplasm] | several | - | KPN_00282 or KPN_02636 or KPN_02430 or KPN_00956 or KPN_01445 | -